One subsystem of 1787.14 (emmamglass/ProbioticsAndWomensHealth), a genome-scale metabolic model of Mycobacterium szulgai: 4 reactions and 7 genes.
The model file names no subsystems; reactions are grouped by the subsystem or pathway that their identifiers have in BiGG, VMH, KEGG or MetaCyc, so a group may be only a fragment of its pathway.
Gene identifiers with a prefix, such as cau:Caur_0178, appear to be sequence matches in KEGG and can belong to other species.

1. Succinyl-Coa:Malate Coa-Transferase, EC 2.8.3.-, 2.8.3.22
   Succinyl-CoA + L-Malate ⇌ Malyl-CoA + Succinate  (cytosol)
   Genes: cau:Caur_0178 or rca:Rcas_0910

2. Propanoyl-Coa:Nadp+ 2-Oxidoreductase, Nucleus, EC 1.3.1.-, 1.3.1.84
   NADP + Propionyl-CoA ⇌ NADPH + H+ + Acrylyl-CoA  (cytosol)
   Genes: msd:MYSTI_03692 or mit:OCO_38720 or mbd:MEBOL_000911

3. Mesaconyl-Coa C1,C4-Coa-Mutase, EC 2.8.3.-, 5.4.1.3
   Mesaconyl-CoA ⇌ (E)-3-carboxybut-2-enoyl-CoA  (cytosol)
   Genes: mkn:MKAN_06110

4. (3S)-citramalyl-CoA hydro-lyase (mesaconyl-C4-CoA-forming), EC 4.2.1.153
   (E)-3-carboxybut-2-enoyl-CoA + H2O ⇌ L-Citramalyl-CoA  (cytosol)
   Genes: mva:Mvan_0531

Genes: cau:Caur_0178, rca:Rcas_0910, msd:MYSTI_03692, mit:OCO_38720, mbd:MEBOL_000911, mkn:MKAN_06110, mva:Mvan_0531

Subsystem: Carbon fixation pathways in prokaryotes